One subsystem of Model Exported from COBRA Toolbox (h-escoffier/MetabolicMediaLibrary), a genome-scale metabolic model of Homo sapiens: 340 reactions and 70 genes (part 3 of 3).

233. Butyrate Coenzyme A Ligase, EC 6.2.1.2
   Adenosine Triphosphate + Coenzyme A + Undecylic Acid <-> Adenosine Monophosphate + Diphosphate + Undecanoyl Coenzyme A  (cytoplasm)
   Genes: ACSM3 or ACSM2B or ACSM1 or ACSM5 or ACSM2A or ACSM4

234. Long-Chain-Fatty-Acid Coenzyme A Ligase, EC 6.2.1.3
   Adenosine Triphosphate + Coenzyme A + 10Z-Heptadecenoic Acid <-> Adenosine Monophosphate + Diphosphate + 10Z-Heptadecenoyl Coenzyme A  (cytoplasm)
   Genes: ACSL4 or ACSBG1 or ACSL3 or ACSBG2 or SLC27A2 or ACSL1 or ACSL6 or ACSL5

235. Long-Chain-Fatty-Acid Coenzyme A Ligase, EC 6.2.1.3
   Adenosine Triphosphate + Coenzyme A + 9Z-Heptadecenoic Acid <-> Adenosine Monophosphate + Diphosphate + 9Z-Heptadecenoyl Coenzyme A  (cytoplasm)
   Genes: ACSL4 or ACSBG1 or ACSL3 or ACSBG2 or SLC27A2 or ACSL1 or ACSL6 or ACSL5

236. Long-Chain-Fatty-Acid Coenzyme A Ligase, EC 6.2.1.3
   Adenosine Triphosphate + Coenzyme A + Nonadecanoic Acid <-> Adenosine Monophosphate + Diphosphate + Nonadecanoyl Coenzyme A  (cytoplasm)
   Genes: ACSL4 or ACSBG1 or ACSL3 or ACSBG2 or SLC27A2 or ACSL1 or ACSL6 or ACSL5

237. Very-Long-Chain 3-Oxoacyl Coenzyme A Synthase, EC 2.3.1.199
   Proton + Malonyl Coenzyme A + Nonadecanoyl Coenzyme A -> Carbon Dioxide + Coenzyme A + 3-Oxoheneicosanoyl Coenzyme A  (cytoplasm)
   Genes: ELOVL5 or ELOVL1 or ELOVL4 or ELOVL3 or ELOVL7 or ELOVL6 or ELOVL2
   Evidence: PMID 10479480

238. Very-Long-Chain 3-Oxoacyl Coenzyme A Reductase, EC 1.1.1.330
   Proton + Nicotinamide Adenine Dinucleotide Phosphate - Reduced + 3-Oxoheneicosanoyl Coenzyme A -> Nicotinamide Adenine Dinucleotide Phosphate + 3-Hydroxyheneicosanoyl Coenzyme A  (cytoplasm)
   Genes: HSD17B12
   Evidence: PMID 10479480

239. Very-Long-Chain (3R)-3-Hydroxyacyl Coenzyme A Dehydratase, EC 4.2.1.134
   3-Hydroxyheneicosanoyl Coenzyme A -> Water + (2E)-Heneicosenoyl Coenzyme A  (cytoplasm)
   Genes: HACD3 or HIGD2A or HACD1 or HACD4 or HACD2
   Evidence: PMID 10479480

240. Very-Long-Chain Enoyl Coenzyme A Reductase, EC 1.3.1.93
   Proton + Nicotinamide Adenine Dinucleotide Phosphate - Reduced + (2E)-Heneicosenoyl Coenzyme A -> Nicotinamide Adenine Dinucleotide Phosphate + Heneicosanoyl Coenzyme A  (cytoplasm)
   Genes: TECR or TECRL
   Evidence: PMID 10479480

241. Long-Chain-Fatty-Acid Coenzyme A Ligase, EC 6.2.1.3
   Adenosine Triphosphate + Coenzyme A + Heneicosanoic Acid <-> Adenosine Monophosphate + Diphosphate + Heneicosanoyl Coenzyme A  (cytoplasm)
   Genes: ACSL4 or ACSBG1 or ACSL3 or ACSBG2 or SLC27A2 or ACSL1 or ACSL6 or ACSL5

242. Very-Long-Chain 3-Oxoacyl Coenzyme A Synthase, EC 2.3.1.199
   Proton + Malonyl Coenzyme A + Heneicosanoyl Coenzyme A -> Carbon Dioxide + Coenzyme A + 3-Oxotricosanoyl Coenzyme A  (cytoplasm)
   Genes: ELOVL5 or ELOVL1 or ELOVL4 or ELOVL3 or ELOVL7 or ELOVL6 or ELOVL2
   Evidence: PMID 10479480

243. Very-Long-Chain 3-Oxoacyl Coenzyme A Reductase, EC 1.1.1.330
   Proton + Nicotinamide Adenine Dinucleotide Phosphate - Reduced + 3-Oxotricosanoyl Coenzyme A -> Nicotinamide Adenine Dinucleotide Phosphate + 3-Hydroxytricosanoyl Coenzyme A  (cytoplasm)
   Genes: HSD17B12
   Evidence: PMID 10479480

244. Very-Long-Chain (3R)-3-Hydroxyacyl Coenzyme A Dehydratase, EC 4.2.1.134
   3-Hydroxytricosanoyl Coenzyme A -> Water + (2E)-Tricosenoyl Coenzyme A  (cytoplasm)
   Genes: HACD3 or HIGD2A or HACD1 or HACD4 or HACD2
   Evidence: PMID 10479480

245. Very-Long-Chain Enoyl Coenzyme A Reductase, EC 1.3.1.93
   Proton + Nicotinamide Adenine Dinucleotide Phosphate - Reduced + (2E)-Tricosenoyl Coenzyme A -> Nicotinamide Adenine Dinucleotide Phosphate + Tricosanoyl Coenzyme A  (cytoplasm)
   Genes: TECR
   Evidence: PMID 10479480

246. Long-Chain-Fatty-Acid Coenzyme A Ligase, EC 6.2.1.3
   Adenosine Triphosphate + Coenzyme A + Tricosanoic Acid <-> Adenosine Monophosphate + Diphosphate + Tricosanoyl Coenzyme A  (cytoplasm)
   Genes: ACSL4 or ACSBG1 or ACSL3 or ACSBG2 or SLC27A2 or ACSL1 or ACSL6 or ACSL5

247. Long-Chain-Fatty-Acid Coenzyme A Ligase, EC 6.2.1.3
   Adenosine Triphosphate + Coenzyme A + 11Z,14Z,17Z-Eicosatrienoic Acid <-> Adenosine Monophosphate + Diphosphate + 11Z,14Z,17Z-Eicosatrienoyl Coenzyme A  (cytoplasm)
   Genes: ACSL4 or ACSBG1 or ACSL3 or ACSBG2 or SLC27A2 or ACSL1 or ACSL6 or ACSL5

248. Very-Long-Chain 3-Oxoacyl Coenzyme A Synthase, EC 2.3.1.199
   Proton + Malonyl Coenzyme A + 11Z,14Z,17Z-Eicosatrienoyl Coenzyme A -> Carbon Dioxide + Coenzyme A + 3-Oxo-Docosa-13,16,19-All-Cis-Trienoyl Coenzyme A  (cytoplasm)
   Genes: ELOVL5 or ELOVL1 or ELOVL4 or ELOVL3 or ELOVL7 or ELOVL6 or ELOVL2
   Evidence: PMID 10970790, 10970790

249. Very-Long-Chain 3-Oxoacyl Coenzyme A Reductase, EC 1.1.1.330
   Proton + Nicotinamide Adenine Dinucleotide Phosphate - Reduced + 3-Oxo-Docosa-13,16,19-All-Cis-Trienoyl Coenzyme A -> Nicotinamide Adenine Dinucleotide Phosphate + 3(S)-Hydroxy-Docosa-13,16,19-All-Cis-Trienoyl Coenzyme A  (cytoplasm)
   Genes: HSD17B12
   Evidence: PMID 10970790, 10970790

250. Very-Long-Chain (3R)-3-Hydroxyacyl Coenzyme A Dehydratase, EC 4.2.1.134
   3(S)-Hydroxy-Docosa-13,16,19-All-Cis-Trienoyl Coenzyme A -> Water + Trans,Cis,Cis,Cis-2,13,16,19-Docosatetraenoyl Coenzyme A  (cytoplasm)
   Genes: HACD3 or HIGD2A or HACD1 or HACD4 or HACD2
   Evidence: PMID 10970790, 10970790

251. Very-Long-Chain Enoyl Coenzyme A Reductase, EC 1.3.1.93
   Proton + Nicotinamide Adenine Dinucleotide Phosphate - Reduced + Trans,Cis,Cis,Cis-2,13,16,19-Docosatetraenoyl Coenzyme A -> Nicotinamide Adenine Dinucleotide Phosphate + 13Z,16Z,19Z-Docosatrienoyl Coenzyme A  (cytoplasm)
   Genes: TECR or TECRL
   Evidence: PMID 10970790, 10970790

252. Long-Chain-Fatty-Acid Coenzyme A Ligase, EC 6.2.1.3
   Adenosine Triphosphate + Coenzyme A + 13Z,16Z,19Z-Docosatrienoic Acid <-> Adenosine Monophosphate + Diphosphate + 13Z,16Z,19Z-Docosatrienoyl Coenzyme A  (cytoplasm)
   Genes: ACSL4 or ACSBG1 or ACSL3 or ACSBG2 or SLC27A2 or ACSL1 or ACSL6 or ACSL5

253. Long-Chain-Fatty-Acid Coenzyme A Ligase, EC 6.2.1.3
   Adenosine Triphosphate + Coenzyme A + 10Z,13Z,16Z,19Z-Docosatetraenoic Acid <-> Adenosine Monophosphate + Diphosphate + 10Z,13Z,16Z,19Z-Docosatetraenoyl Coenzyme A  (cytoplasm)
   Genes: ACSL4 or ACSBG1 or ACSL3 or ACSBG2 or SLC27A2 or ACSL1 or ACSL6 or ACSL5

254. Long-Chain-Fatty-Acid Coenzyme A Ligase, EC 6.2.1.3
   Adenosine Triphosphate + Coenzyme A + 12Z,15Z,18Z,21Z-Tetracosatetraenoic Acid <-> Adenosine Monophosphate + Diphosphate + 12Z,15Z,18Z,21Z-Tetracosatetraenoyl Coenzyme A  (cytoplasm)
   Genes: ACSL4 or ACSBG1 or ACSL3 or ACSBG2 or SLC27A2 or ACSL1 or ACSL6 or ACSL5

255. Long-Chain-Fatty-Acid Coenzyme A Ligase, EC 6.2.1.3
   Adenosine Triphosphate + Coenzyme A + 11Z,14Z-Eicosadienoic Acid <-> Adenosine Monophosphate + Diphosphate + (11Z,14Z)-Icosadienoyl Coenzyme A  (cytoplasm)
   Genes: ACSL4 or ACSBG1 or ACSL3 or ACSBG2 or SLC27A2 or ACSL1 or ACSL6 or ACSL5

256. Very-Long-Chain 3-Oxoacyl Coenzyme A Synthase, EC 2.3.1.199
   Proton + Malonyl Coenzyme A + (11Z,14Z)-Icosadienoyl Coenzyme A -> Carbon Dioxide + Coenzyme A + 3-Oxodocasa-Cis,Cis-13,16-Dienoyl Coenzyme A  (cytoplasm)
   Genes: ELOVL5 or ELOVL1 or ELOVL4 or ELOVL3 or ELOVL7 or ELOVL6 or ELOVL2
   Evidence: PMID 10970790, 10970790

257. Very-Long-Chain 3-Oxoacyl Coenzyme A Reductase, EC 1.1.1.330
   Proton + Nicotinamide Adenine Dinucleotide Phosphate - Reduced + 3-Oxodocasa-Cis,Cis-13,16-Dienoyl Coenzyme A -> Nicotinamide Adenine Dinucleotide Phosphate + (3S)-Hydroxy-Docasa-Cis,Cis-13,16-Dienoyl Coenzyme A  (cytoplasm)
   Genes: HSD17B12
   Evidence: PMID 10970790, 10970790

258. Very-Long-Chain (3R)-3-Hydroxyacyl Coenzyme A Dehydratase, EC 4.2.1.134
   (3S)-Hydroxy-Docasa-Cis,Cis-13,16-Dienoyl Coenzyme A -> Water + Trans,Cis,Cis-2,13,16-Docasatrienoyl Coenzyme A  (cytoplasm)
   Genes: HACD3 or HIGD2A or HACD1 or HACD4 or HACD2
   Evidence: PMID 10970790, 10970790

259. Very-Long-Chain Enoyl Coenzyme A Reductase, EC 1.3.1.93
   Proton + Nicotinamide Adenine Dinucleotide Phosphate - Reduced + Trans,Cis,Cis-2,13,16-Docasatrienoyl Coenzyme A -> Nicotinamide Adenine Dinucleotide Phosphate + 13Z,16Z-Docosadienoyl Coenzyme A  (cytoplasm)
   Genes: TECR or TECRL
   Evidence: PMID 10970790, 10970790

260. Long-Chain-Fatty-Acid Coenzyme A Ligase, EC 6.2.1.3
   Adenosine Triphosphate + Coenzyme A + 13Z,16Z-Docosadienoic Acid <-> Adenosine Monophosphate + Diphosphate + 13Z,16Z-Docosadienoyl Coenzyme A  (cytoplasm)
   Genes: ACSL4 or ACSBG1 or ACSL3 or ACSBG2 or SLC27A2 or ACSL1 or ACSL6 or ACSL5

261. Long-Chain-Fatty-Acid Coenzyme A Ligase, EC 6.2.1.3
   Adenosine Triphosphate + Coenzyme A + 10Z,13Z,16Z-Docosatriynoic Acid <-> Adenosine Monophosphate + Diphosphate + 10Z,13Z,16Z-Docosatrienoyl Coenzyme A  (cytoplasm)
   Genes: ACSL4 or ACSBG1 or ACSL3 or ACSBG2 or SLC27A2 or ACSL1 or ACSL6 or ACSL5

262. Very-Long-Chain 3-Oxoacyl Coenzyme A Synthase, EC 2.3.1.199
   Proton + Heptadecanoyl Coenzyme A + Malonyl Coenzyme A -> Carbon Dioxide + Coenzyme A + 3-Oxononadecanoyl Coenzyme A  (cytoplasm)
   Genes: ELOVL5 or ELOVL1 or ELOVL4 or ELOVL3 or ELOVL7 or ELOVL6 or ELOVL2
   Evidence: PMID 10479480

263. Very-Long-Chain 3-Oxoacyl Coenzyme A Reductase, EC 1.1.1.330
   Proton + Nicotinamide Adenine Dinucleotide Phosphate - Reduced + 3-Oxononadecanoyl Coenzyme A -> Nicotinamide Adenine Dinucleotide Phosphate + 3-Hydroxynonadecanoyl Coenzyme A  (cytoplasm)
   Genes: HSD17B12
   Evidence: PMID 10479480

264. Very-Long-Chain (3R)-3-Hydroxyacyl Coenzyme A Dehydratase, EC 4.2.1.134
   3-Hydroxynonadecanoyl Coenzyme A -> Water + (2E)-Nonadecenoyl Coenzyme A  (cytoplasm)
   Genes: HACD3 or HIGD2A or HACD1 or HACD4 or HACD2
   Evidence: PMID 10479480

265. Very-Long-Chain Enoyl Coenzyme A Reductase, EC 1.3.1.93
   Proton + Nicotinamide Adenine Dinucleotide Phosphate - Reduced + (2E)-Nonadecenoyl Coenzyme A -> Nicotinamide Adenine Dinucleotide Phosphate + Nonadecanoyl Coenzyme A  (cytoplasm)
   Genes: TECR or TECRL
   Evidence: PMID 10479480

266. Stearoyl Coenzyme A 9-Desaturase, EC 1.14.19.1
   Oxygen + Proton + Nicotinamide Adenine Dinucleotide Phosphate - Reduced + Heptadecanoyl Coenzyme A -> 2 Water + Nicotinamide Adenine Dinucleotide Phosphate + 10Z-Heptadecenoyl Coenzyme A  (cytoplasm)
   Genes: SCD or SCD5

267. Stearoyl Coenzyme A 9-Desaturase, EC 1.14.19.1
   Oxygen + Proton + Nicotinamide Adenine Dinucleotide Phosphate - Reduced + Heptadecanoyl Coenzyme A -> 2 Water + Nicotinamide Adenine Dinucleotide Phosphate + 9Z-Heptadecenoyl Coenzyme A  (cytoplasm)
   Genes: SCD or SCD5

268. Linoleoyl Coenzyme A, Ferrocytochrome B5:Oxygen Oxidoreductase (6, 7 Cis-Dehydrogenating), EC 1.14.19.3
   Oxygen + Proton + Nicotinamide Adenine Dinucleotide Phosphate - Reduced + Linoleic Coenzyme A -> 2 Water + Nicotinamide Adenine Dinucleotide Phosphate + Gamma-Linolenoyl Coenzyme A  (cytoplasm)
   Genes: FADS2 or FADS1 or FADS3
   KEGG R03814

269. HMR 2374, EC 2.3.1.85
   Proton + Nicotinamide Adenine Dinucleotide Phosphate - Reduced + 3-Oxo-Dihomo-Gama-Linolenoyl Coenzyme A -> Nicotinamide Adenine Dinucleotide Phosphate + 3(S)-Hydroxy-Dihomo-Gama-Linolenoyl Coenzyme A  (cytoplasm)

270. HMR 2376, EC 2.3.1.85
   3(S)-Hydroxy-Dihomo-Gama-Linolenoyl Coenzyme A -> Water + Trans-2-Cis,Cis,Cis-8,11,14-Eicosatetraenoyl Coenzyme A  (cytoplasm)

271. HMR 2391, EC 2.3.1.85
   Proton + Nicotinamide Adenine Dinucleotide Phosphate - Reduced + 2E,7Z,10Z,13Z,16Z-Docosapentaenoyl Coenzyme A -> Nicotinamide Adenine Dinucleotide Phosphate + Adrenoyl Coenzyme A  (cytoplasm)

272. HMR 2403, EC 2.3.1.85
   Oxygen + Proton + Nicotinamide Adenine Dinucleotide Phosphate - Reduced + (9Z,12Z,15Z,18Z)-Tetracosatetraenoyl Coenzyme A -> 2 Water + Nicotinamide Adenine Dinucleotide Phosphate + Tetracosa-6,9,12,15,18-All-Cis-Pentaenoyl Coenzyme A  (cytoplasm)

273. HMR 2472, EC 1.14.19.-
   Oxygen + Proton + Nicotinamide Adenine Dinucleotide Phosphate - Reduced + Alpha-Linolenoyl Coenzyme A -> 2 Water + Nicotinamide Adenine Dinucleotide Phosphate + Stearidonoyl Coenzyme A  (cytoplasm)
   Genes: FADS2 or FADS1 or FADS3

274. Very-Long-Chain 3-Oxoacyl Coenzyme A Synthase, EC 2.3.1.199
   Proton + Alpha-Linolenoyl Coenzyme A + Malonyl Coenzyme A -> Carbon Dioxide + Coenzyme A + 3-Oxoeicosa-Cis,Cis,Cis-11,14,17-Trienoyl Coenzyme A  (cytoplasm)
   Genes: ELOVL5 or ELOVL1 or ELOVL4 or ELOVL3 or ELOVL7 or ELOVL6 or ELOVL2
   Evidence: PMID 10970790, 10970790

275. Very-Long-Chain 3-Oxoacyl Coenzyme A Reductase, EC 1.1.1.330
   Proton + Nicotinamide Adenine Dinucleotide Phosphate - Reduced + 3-Oxoeicosa-Cis,Cis,Cis-11,14,17-Trienoyl Coenzyme A -> Nicotinamide Adenine Dinucleotide Phosphate + (3S)-Hydroxy-Eicosa-Cis,Cis,Cis-11,14,17-Trienoyl Coenzyme A  (cytoplasm)
   Genes: HSD17B12
   Evidence: PMID 10970790, 10970790

276. Very-Long-Chain (3R)-3-Hydroxyacyl Coenzyme A Dehydratase, EC 4.2.1.134
   (3S)-Hydroxy-Eicosa-Cis,Cis,Cis-11,14,17-Trienoyl Coenzyme A -> Water + Trans,Cis,Cis,Cis-2,11,14,17-Eicosatetraenoyl Coenzyme A  (cytoplasm)
   Genes: HACD3 or HIGD2A or HACD1 or HACD4 or HACD2
   Evidence: PMID 10970790, 10970790

277. Very-Long-Chain Enoyl Coenzyme A Reductase, EC 1.3.1.93
   Proton + Nicotinamide Adenine Dinucleotide Phosphate - Reduced + Trans,Cis,Cis,Cis-2,11,14,17-Eicosatetraenoyl Coenzyme A -> Nicotinamide Adenine Dinucleotide Phosphate + 11Z,14Z,17Z-Eicosatrienoyl Coenzyme A  (cytoplasm)
   Genes: TECR or TECRL
   Evidence: PMID 10970790, 10970790

278. HMR 2560, EC 1.14.19.1
   Water + 15R-Hydroxy-5Z,8Z,11Z,13E,17Z-Eicosapentaenoic Acid <-> 2 Proton + 15(S)-Hydroperoxy-Epe  (cytoplasm)

279. HMR 2558, EC 1.3.1.93
   2 Proton + 15(S)-Hydroperoxy-Epe -> 15S-Hydroperoxyeicosatetraenoate  (cytoplasm)

280. Arachidonate 5-Lipoxygenase, EC 1.13.11.34
   Oxygen + 15R-Hydroxy-5Z,8Z,11Z,13E,17Z-Eicosapentaenoic Acid -> Water + 5(S),6(S)-Epoxy-15(R)-HEPE  (cytoplasm)
   Genes: ALOX5

281. HMR_2567, EC 1.14.19.1
   Water + 15R-Hydroxy-5Z,8Z,11Z,13E,17Z-Eicosapentaenoic Acid <-> 2 Proton + 15(S)-Hydroperoxy-Epe  (nucleus)

282. HMR 2571, EC 1.14.19.1
   Water + 15R-Hydroxy-5Z,8Z,11Z,13E,17Z-Eicosapentaenoic Acid <-> 2 Proton + 15(S)-Hydroperoxy-Epe  (endoplasmic_reticulum)

283. HMR_2577, EC 1.14.19.1
   Water + 15R-Hydroxy-5Z,8Z,11Z,13E,17Z-Eicosapentaenoic Acid <-> 2 Proton + 15(S)-Hydroperoxy-Epe  (peroxisome)

284. Arachidonate 5-Lipoxygenase, EC 1.13.11.34
   Oxygen + 15R-Hydroxy-5Z,8Z,11Z,13E,17Z-Eicosapentaenoic Acid -> Water + 5(S),6(S)-Epoxy-15(R)-HEPE  (peroxisome)
   Genes: ALOX5

285. Prostaglandin-Endoperoxide Synthase, EC 1.14.99.1
   2 Oxygen + Proton + Nicotinamide Adenine Dinucleotide Phosphate - Reduced + Timnodonic Acid C20:5, N-3 -> Water + Nicotinamide Adenine Dinucleotide Phosphate + Prostaglandin H3  (cytoplasm)
   Genes: PTGS2 or PTGS1 or TBCB

286. Prostaglandin-Endoperoxide Synthase, EC 1.14.99.1
   Proton + 2 Oxygen + Nicotinamide Adenine Dinucleotide Phosphate - Reduced + Timnodonic Acid C20:5, N-3 -> Water + Nicotinamide Adenine Dinucleotide Phosphate + Prostaglandin H3  (nucleus)
   Genes: PTGS2 or PTGS1 or TBCB

287. Long-Chain-Fatty-Acid Coenzyme A Ligase, EC 6.2.1.3
   Adenosine Triphosphate + Coenzyme A + Dodecanoic Acid <-> Adenosine Monophosphate + Diphosphate + Lauroyl Coenzyme A  (endoplasmic_reticulum)
   Genes: ACSL4 or ACSBG1 or ACSL3 or ACSBG2 or SLC27A2 or ACSL1 or ACSL6 or ACSL5

288. Long-Chain-Fatty-Acid Coenzyme A Ligase, EC 6.2.1.3
   Adenosine Triphosphate + Coenzyme A + Tridecanoic Acid <-> Adenosine Monophosphate + Diphosphate + Tridecanoyl Coenzyme A  (endoplasmic_reticulum)
   Genes: ACSL4 or ACSBG1 or ACSL3 or ACSBG2 or SLC27A2 or ACSL1 or ACSL6 or ACSL5

289. Long-Chain-Fatty-Acid Coenzyme A Ligase, EC 6.2.1.3
   Adenosine Triphosphate + Coenzyme A + Tetradecanoic Acid <-> Adenosine Monophosphate + Diphosphate + Myristoyl Coenzyme A  (endoplasmic_reticulum)
   Genes: ACSL4 or ACSBG1 or ACSL3 or ACSBG2 or SLC27A2 or ACSL1 or ACSL6 or ACSL5

290. Long-Chain-Fatty-Acid Coenzyme A Ligase, EC 6.2.1.3
   Adenosine Triphosphate + Coenzyme A + 5Z-Tetradecenoic Acid <-> Adenosine Monophosphate + Diphosphate + 5Z-Tetradecenoyl Coenzyme A  (endoplasmic_reticulum)
   Genes: ACSL4 or ACSBG1 or ACSL3 or ACSBG2 or SLC27A2 or ACSL1 or ACSL6 or ACSL5

291. Long-Chain-Fatty-Acid Coenzyme A Ligase, EC 6.2.1.3
   Adenosine Triphosphate + Coenzyme A + 9E-Tetradecenoic Acid (N-C14:1) <-> Adenosine Monophosphate + Diphosphate + 9E-Tetradecenoyl Coenzyme A  (endoplasmic_reticulum)
   Genes: ACSL4 or ACSBG1 or ACSL3 or ACSBG2 or SLC27A2 or ACSL1 or ACSL6 or ACSL5

292. Long-Chain-Fatty-Acid Coenzyme A Ligase, EC 6.2.1.3
   Adenosine Triphosphate + Coenzyme A + 7Z-Tetradecenoic Acid <-> Adenosine Monophosphate + Diphosphate + Cis-Myrist-7-Enoyl Coenzyme A  (endoplasmic_reticulum)
   Genes: ACSL4 or ACSBG1 or ACSL3 or ACSBG2 or SLC27A2 or ACSL1 or ACSL6 or ACSL5

293. Long-Chain-Fatty-Acid Coenzyme A Ligase, EC 6.2.1.3
   Adenosine Triphosphate + Coenzyme A + Pentadecanoic Acid <-> Adenosine Monophosphate + Diphosphate + Pentadecanoyl Coenzyme A  (endoplasmic_reticulum)
   Genes: ACSL4 or ACSBG1 or ACSL3 or ACSBG2 or SLC27A2 or ACSL1 or ACSL6 or ACSL5

294. Long-Chain-Fatty-Acid Coenzyme A Ligase, EC 6.2.1.3
   Adenosine Triphosphate + Coenzyme A + 7Z-Hexadecenoic Acid <-> Adenosine Monophosphate + Diphosphate + 7Z-Hexadecenoyl Coenzyme A  (endoplasmic_reticulum)
   Genes: ACSL4 or ACSBG1 or ACSL3 or ACSBG2 or SLC27A2 or ACSL1 or ACSL6 or ACSL5

295. Long-Chain-Fatty-Acid Coenzyme A Ligase, EC 6.2.1.3
   Adenosine Triphosphate + Coenzyme A + Margaric Acid <-> Adenosine Monophosphate + Diphosphate + Heptadecanoyl Coenzyme A  (endoplasmic_reticulum)
   Genes: ACSL4 or ACSBG1 or ACSL3 or ACSBG2 or SLC27A2 or ACSL1 or ACSL6 or ACSL5

296. Long-Chain-Fatty-Acid Coenzyme A Ligase, EC 6.2.1.3
   Adenosine Triphosphate + Coenzyme A + 10Z-Heptadecenoic Acid <-> Adenosine Monophosphate + Diphosphate + 10Z-Heptadecenoyl Coenzyme A  (endoplasmic_reticulum)
   Genes: ACSL4 or ACSBG1 or ACSL3 or ACSBG2 or SLC27A2 or ACSL1 or ACSL6 or ACSL5

297. Long-Chain-Fatty-Acid Coenzyme A Ligase, EC 6.2.1.3
   Adenosine Triphosphate + Coenzyme A + 9Z-Heptadecenoic Acid <-> Adenosine Monophosphate + Diphosphate + 9Z-Heptadecenoyl Coenzyme A  (endoplasmic_reticulum)
   Genes: ACSL4 or ACSBG1 or ACSL3 or ACSBG2 or SLC27A2 or ACSL1 or ACSL6 or ACSL5

298. Long-Chain-Fatty-Acid Coenzyme A Ligase, EC 6.2.1.3
   Adenosine Triphosphate + Coenzyme A + (9E)-Octadecenoic Acid <-> Adenosine Monophosphate + Diphosphate + 9E-Octadecenoic Acid  (endoplasmic_reticulum)
   Genes: ACSL4 or ACSBG1 or ACSL3 or ACSBG2 or SLC27A2 or ACSL1 or ACSL6 or ACSL5

299. Long-Chain-Fatty-Acid Coenzyme A Ligase, EC 6.2.1.3
   Adenosine Triphosphate + Coenzyme A + 13Z-Octadecenoic Acid <-> Adenosine Monophosphate + Diphosphate + 13Z-Octadecenoyl Coenzyme A  (endoplasmic_reticulum)
   Genes: ACSL4 or ACSBG1 or ACSL3 or ACSBG2 or SLC27A2 or ACSL1 or ACSL6 or ACSL5

300. Long-Chain-Fatty-Acid Coenzyme A Ligase, EC 6.2.1.3
   Adenosine Triphosphate + Coenzyme A + Vaccenic Acid <-> Adenosine Monophosphate + Diphosphate + 11Z-Octadecenoyl Coenzyme A  (endoplasmic_reticulum)
   Genes: ACSL4 or ACSBG1 or ACSL3 or ACSBG2 or SLC27A2 or ACSL1 or ACSL6 or ACSL5

301. Long-Chain-Fatty-Acid Coenzyme A Ligase, EC 6.2.1.3
   Adenosine Triphosphate + Coenzyme A + Linoelaidic Acid (All Trans C18:2) <-> Adenosine Monophosphate + Diphosphate + (6Z,9Z)-Octadecadienoyl Coenzyme A  (endoplasmic_reticulum)
   Genes: ACSL4 or ACSBG1 or ACSL3 or ACSBG2 or SLC27A2 or ACSL1 or ACSL6 or ACSL5

302. Long-Chain-Fatty-Acid Coenzyme A Ligase, EC 6.2.1.3
   Adenosine Triphosphate + Coenzyme A + Nonadecanoic Acid <-> Adenosine Monophosphate + Diphosphate + Nonadecanoyl Coenzyme A  (endoplasmic_reticulum)
   Genes: ACSL4 or ACSBG1 or ACSL3 or ACSBG2 or SLC27A2 or ACSL1 or ACSL6 or ACSL5

303. Long-Chain-Fatty-Acid Coenzyme A Ligase, EC 6.2.1.3
   Adenosine Triphosphate + Coenzyme A + Arachidic Acid <-> Adenosine Monophosphate + Diphosphate + Arachidoyl Coenzyme A  (endoplasmic_reticulum)
   Genes: ACSL4 or ACSBG1 or ACSL3 or ACSBG2 or SLC27A2 or ACSL1 or ACSL6 or ACSL5

304. Long-Chain-Fatty-Acid Coenzyme A Ligase, EC 6.2.1.3
   Adenosine Triphosphate + Coenzyme A + 13Z-Eicosenoic Acid <-> Adenosine Monophosphate + Diphosphate + 13Z-Eicosenoyl Coenzyme A  (endoplasmic_reticulum)
   Genes: ACSL4 or ACSBG1 or ACSL3 or ACSBG2 or SLC27A2 or ACSL1 or ACSL6 or ACSL5

305. Long-Chain-Fatty-Acid Coenzyme A Ligase, EC 6.2.1.3
   Adenosine Triphosphate + Coenzyme A + 9Z-Eicosenoic Acid <-> Adenosine Monophosphate + Diphosphate + 9Z-Eicosenoyl Coenzyme A  (endoplasmic_reticulum)
   Genes: ACSL4 or ACSBG1 or ACSL3 or ACSBG2 or SLC27A2 or ACSL1 or ACSL6 or ACSL5

306. Long-Chain-Fatty-Acid Coenzyme A Ligase, EC 6.2.1.3
   Adenosine Triphosphate + Coenzyme A + 8Z,11Z-Eicosadienoic Acid <-> Adenosine Monophosphate + Diphosphate + 8Z,11Z-Eicosadienoyl Coenzyme A  (endoplasmic_reticulum)
   Genes: ACSL4 or ACSBG1 or ACSL3 or ACSBG2 or SLC27A2 or ACSL1 or ACSL6 or ACSL5

307. Long-Chain-Fatty-Acid Coenzyme A Ligase, EC 6.2.1.3
   Adenosine Triphosphate + Coenzyme A + 5Z,8Z,11Z-Eicosatrienoic Acid <-> Adenosine Monophosphate + Proton + Diphosphate + 5Z,8Z,11Z-Eicosatrienoyl Coenzyme A  (endoplasmic_reticulum)
   Genes: ACSL4 or ACSBG1 or ACSL3 or ACSBG2 or SLC27A2 or ACSL1 or ACSL6 or ACSL5

308. Long-Chain-Fatty-Acid Coenzyme A Ligase, EC 6.2.1.3
   Adenosine Triphosphate + Coenzyme A + Heneicosanoic Acid <-> Adenosine Monophosphate + Diphosphate + Heneicosanoyl Coenzyme A  (endoplasmic_reticulum)
   Genes: ACSL4 or ACSBG1 or ACSL3 or ACSBG2 or SLC27A2 or ACSL1 or ACSL6 or ACSL5

309. Long-Chain-Fatty-Acid Coenzyme A Ligase, EC 6.2.1.3
   Adenosine Triphosphate + Coenzyme A + Docosanoic Acid <-> Adenosine Monophosphate + Diphosphate + Docosanoyl Coenzyme A  (endoplasmic_reticulum)
   Genes: ACSL4 or ACSBG1 or ACSL3 or ACSBG2 or SLC27A2 or ACSL1 or ACSL6 or ACSL5

310. Long-Chain-Fatty-Acid Coenzyme A Ligase, EC 6.2.1.3
   Adenosine Triphosphate + Coenzyme A + 11Z-Docosenoic Acid <-> Adenosine Monophosphate + Diphosphate + 11Z-Docosenoyl Coenzyme A  (endoplasmic_reticulum)
   Genes: ACSL4 or ACSBG1 or ACSL3 or ACSBG2 or SLC27A2 or ACSL1 or ACSL6 or ACSL5

311. Long-Chain-Fatty-Acid Coenzyme A Ligase, EC 6.2.1.3
   Adenosine Triphosphate + Coenzyme A + Tricosanoic Acid <-> Adenosine Monophosphate + Diphosphate + Tricosanoyl Coenzyme A  (endoplasmic_reticulum)
   Genes: ACSL4 or ACSBG1 or ACSL3 or ACSBG2 or SLC27A2 or ACSL1 or ACSL6 or ACSL5

312. Long-Chain-Fatty-Acid Coenzyme A Ligase, EC 6.2.1.3
   Adenosine Triphosphate + Coenzyme A + Lignocerate <-> Adenosine Monophosphate + Diphosphate + Tetracosanoyl Coenzyme A  (endoplasmic_reticulum)
   Genes: ACSL4 or ACSBG1 or ACSL3 or ACSBG2 or SLC27A2 or ACSL1 or ACSL6 or ACSL5

313. Long-Chain-Fatty-Acid Coenzyme A Ligase, EC 6.2.1.3
   Adenosine Triphosphate + Coenzyme A + Cerotic Acid <-> Adenosine Monophosphate + Diphosphate + Hexacosanoyl Coenzyme A  (endoplasmic_reticulum)
   Genes: ACSL4 or ACSBG1 or ACSL3 or ACSBG2 or SLC27A2 or ACSL1 or ACSL6 or ACSL5

314. Long-Chain-Fatty-Acid Coenzyme A Ligase, EC 6.2.1.3
   Adenosine Triphosphate + Coenzyme A + 17Z-Hexacosenoic Acid <-> Adenosine Monophosphate + Diphosphate + 17Z-Hexacosenoyl Coenzyme A  (endoplasmic_reticulum)
   Genes: ACSL4 or ACSBG1 or ACSL3 or ACSBG2 or SLC27A2 or ACSL1 or ACSL6 or ACSL5

315. Long-Chain-Fatty-Acid Coenzyme A Ligase, EC 6.2.1.3
   Adenosine Triphosphate + Coenzyme A + Stearidonic Acid C18:4, N-3 <-> Adenosine Monophosphate + Diphosphate + Stearidonoyl Coenzyme A  (endoplasmic_reticulum)
   Genes: ACSL4 or ACSBG1 or ACSL3 or ACSBG2 or SLC27A2 or ACSL1 or ACSL6 or ACSL5

316. Long-Chain-Fatty-Acid Coenzyme A Ligase, EC 6.2.1.3
   Adenosine Triphosphate + Coenzyme A + Omega-3-Arachidonic Acid <-> Adenosine Monophosphate + Diphosphate + (8Z,11Z,14Z,17Z)-Eicosatetraenoyl Coenzyme A  (endoplasmic_reticulum)
   Genes: ACSL4 or ACSBG1 or ACSL3 or ACSBG2 or SLC27A2 or ACSL1 or ACSL6 or ACSL5

317. Long-Chain-Fatty-Acid Coenzyme A Ligase, EC 6.2.1.3
   Adenosine Triphosphate + Coenzyme A + Docosapentaenoic Acid <-> Adenosine Monophosphate + Diphosphate + Docosa-7,10,13,16,19-All-Cis-Pentaenoyl Coenzyme A  (endoplasmic_reticulum)
   Genes: ACSL4 or ACSBG1 or ACSL3 or ACSBG2 or SLC27A2 or ACSL1 or ACSL6 or ACSL5

318. Long-Chain-Fatty-Acid Coenzyme A Ligase, EC 6.2.1.3
   Adenosine Triphosphate + Coenzyme A + 9Z,12Z,15Z,18Z,21Z-Tetracosapentaenoic Acid <-> Adenosine Monophosphate + Diphosphate + (9Z,12Z,15Z,18Z,21Z)-Tetracosapentaenoyl Coenzyme A  (endoplasmic_reticulum)
   Genes: ACSL4 or ACSBG1 or ACSL3 or ACSBG2 or SLC27A2 or ACSL1 or ACSL6 or ACSL5

319. Long-Chain-Fatty-Acid Coenzyme A Ligase, EC 6.2.1.3
   Adenosine Triphosphate + Coenzyme A + Cervonic Acid, C22:6 N-3 <-> Adenosine Monophosphate + Diphosphate + Cervonyl Coenzyme A  (endoplasmic_reticulum)
   Genes: ACSL4 or ACSBG1 or ACSL3 or ACSBG2 or SLC27A2 or ACSL1 or ACSL6 or ACSL5

320. Long-Chain-Fatty-Acid Coenzyme A Ligase, EC 6.2.1.3
   Adenosine Triphosphate + Coenzyme A + 11Z,14Z,17Z-Eicosatrienoic Acid <-> Adenosine Monophosphate + Diphosphate + 11Z,14Z,17Z-Eicosatrienoyl Coenzyme A  (endoplasmic_reticulum)
   Genes: ACSL4 or ACSBG1 or ACSL3 or ACSBG2 or SLC27A2 or ACSL1 or ACSL6 or ACSL5

321. Long-Chain-Fatty-Acid Coenzyme A Ligase, EC 6.2.1.3
   Adenosine Triphosphate + Coenzyme A + 13Z,16Z,19Z-Docosatrienoic Acid <-> Adenosine Monophosphate + Diphosphate + 13Z,16Z,19Z-Docosatrienoyl Coenzyme A  (endoplasmic_reticulum)
   Genes: ACSL4 or ACSBG1 or ACSL3 or ACSBG2 or SLC27A2 or ACSL1 or ACSL6 or ACSL5

322. Long-Chain-Fatty-Acid Coenzyme A Ligase, EC 6.2.1.3
   Adenosine Triphosphate + Coenzyme A + Dihomo-Gamma-Linolenate <-> Adenosine Monophosphate + Diphosphate + Dihomo-Gamma-Linolenyl Coenzyme A  (endoplasmic_reticulum)
   Genes: ACSL4 or ACSBG1 or ACSL3 or ACSBG2 or SLC27A2 or ACSL1 or ACSL6 or ACSL5

323. Long-Chain-Fatty-Acid Coenzyme A Ligase, EC 6.2.1.3
   Adenosine Triphosphate + Coenzyme A + Adrenic Acid <-> Adenosine Monophosphate + Diphosphate + Adrenoyl Coenzyme A  (endoplasmic_reticulum)
   Genes: ACSL4 or ACSBG1 or ACSL3 or ACSBG2 or SLC27A2 or ACSL1 or ACSL6 or ACSL5

324. Long-Chain-Fatty-Acid Coenzyme A Ligase, EC 6.2.1.3
   Adenosine Triphosphate + Coenzyme A + 9Z,12Z,15Z,18Z-Tetracosatetraenoic Acid <-> Adenosine Monophosphate + Diphosphate + (9Z,12Z,15Z,18Z)-Tetracosatetraenoyl Coenzyme A  (endoplasmic_reticulum)
   Genes: ACSL4 or ACSBG1 or ACSL3 or ACSBG2 or SLC27A2 or ACSL1 or ACSL6 or ACSL5

325. Long-Chain-Fatty-Acid Coenzyme A Ligase, EC 6.2.1.3
   Adenosine Triphosphate + Coenzyme A + (4Z,7Z,10Z,13Z,16Z)-Docosa-4,7,10,13,16-Pentaenoic Acid <-> Adenosine Monophosphate + Diphosphate + (4Z,7Z,10Z,13Z,16Z)-Docosapentaenoyl Coenzyme A  (endoplasmic_reticulum)
   Genes: ACSL4 or ACSBG1 or ACSL3 or ACSBG2 or SLC27A2 or ACSL1 or ACSL6 or ACSL5

326. Long-Chain-Fatty-Acid Coenzyme A Ligase, EC 6.2.1.3
   Adenosine Triphosphate + Coenzyme A + 11Z,14Z-Eicosadienoic Acid <-> Adenosine Monophosphate + Diphosphate + (11Z,14Z)-Icosadienoyl Coenzyme A  (endoplasmic_reticulum)
   Genes: ACSL4 or ACSBG1 or ACSL3 or ACSBG2 or SLC27A2 or ACSL1 or ACSL6 or ACSL5

327. Long-Chain-Fatty-Acid Coenzyme A Ligase, EC 6.2.1.3
   Adenosine Triphosphate + Coenzyme A + 13Z,16Z-Docosadienoic Acid <-> Adenosine Monophosphate + Diphosphate + 13Z,16Z-Docosadienoyl Coenzyme A  (endoplasmic_reticulum)
   Genes: ACSL4 or ACSBG1 or ACSL3 or ACSBG2 or SLC27A2 or ACSL1 or ACSL6 or ACSL5

328. 2, 4-Dienoyl Coenzyme A Reductase (NADPH), EC 1.3.1.34
   Proton + Nicotinamide Adenine Dinucleotide Phosphate - Reduced + 2-Trans-Cis,Cis,Cis,Cis-4,8,11,14-Eicosapentaenoyl Coenzyme A -> Nicotinamide Adenine Dinucleotide Phosphate + Trans-3-Cis-8,11,14-Eicosatetraenoyl Coenzyme A  (mitochondrion)
   Genes: DECR1 or DECR2
   Evidence: PMID 10407780, 7775433

329. Dodecenoyl Coenzyme A Isomerase, EC 5.3.3.8, 5.3.3.-
   Trans-3-Cis-8,11,14-Eicosatetraenoyl Coenzyme A -> Trans-2-Cis,Cis,Cis-8,11,14-Eicosatetraenoyl Coenzyme A  (mitochondrion)
   Genes: ECH1 or ECI1 or ECI2
   Evidence: PMID 10407780, 7775433

330. Enoyl Coenzyme A Hydratase, EC 4.2.1.17
   Water + Trans-2-Cis,Cis,Cis-8,11,14-Eicosatetraenoyl Coenzyme A -> 3(S)-Hydroxy-Dihomo-Gama-Linolenoyl Coenzyme A  (mitochondrion)
   Genes: HADHA or ECHS1
   Evidence: PMID 7775433, 10407780, 10970790, 10970790

331. 3-Hydroxyacyl Coenzyme A Dehydrogenase, EC 1.1.1.35, 1.1.1.211
   Nicotinamide Adenine Dinucleotide + 3(S)-Hydroxy-Dihomo-Gama-Linolenoyl Coenzyme A -> Proton + Nicotinamide Adenine Dinucleotide - Reduced + 3-Oxo-Dihomo-Gama-Linolenoyl Coenzyme A  (mitochondrion)
   Genes: HSD17B10 or HADHA or HADH
   Evidence: PMID 7775433, 10407780, 10970790, 10970790

332. Acetyl Coenzyme A C-Acyltransferase, EC 2.3.1.16, 1.1.1.211
   Coenzyme A + 3-Oxo-Dihomo-Gama-Linolenoyl Coenzyme A -> Acetyl Coenzyme A + Gamma-Linolenoyl Coenzyme A  (mitochondrion)
   Genes: HADHA or HADHB or ACAA2
   Evidence: PMID 10407780, 7775433

333. Acetyl Coenzyme A C-Acyltransferase, EC 2.3.1.16, 1.1.1.211
   Acetyl Coenzyme A + 4Z,7Z,10Z-Hexadecatrienoyl Coenzyme A <-> Coenzyme A + 3-Oxo-6Z,9Z,12Z-Octadecatrienoyl Coenzyme A  (mitochondrion)
   Genes: HADHA or HADHB or ACAA2
   Evidence: PMID 10407780, 7775433

334. 3-Hydroxyacyl Coenzyme A Dehydrogenase, EC 1.1.1.35, 1.1.1.211
   Nicotinamide Adenine Dinucleotide + 3(S)-Hydroxy-6Z,9Z,12Z-Octadecatrienoyl Coenzyme A <-> Proton + Nicotinamide Adenine Dinucleotide - Reduced + 3-Oxo-6Z,9Z,12Z-Octadecatrienoyl Coenzyme A  (mitochondrion)
   Genes: HSD17B10 or HADHA or HADH
   Evidence: PMID 10407780, 7775433

335. Medium-Chain Acyl Coenzyme A Dehydrogenase, EC 1.3.8.7, 1.3.8.8, 1.3.8.9, 1.3.99.-
   Flavin Adenine Dinucleotide Oxidized + Gamma-Linolenoyl Coenzyme A -> Flavin Adenine Dinucleotide Reduced + 2E,6Z,9Z,12Z-Octadecatetraenoyl Coenzyme A  (mitochondrion)
   Genes: ACADVL or ACADL or ACADM or ACAD9
   Evidence: PMID 10407780, 7775433

336. Enoyl Coenzyme A Hydratase, EC 4.2.1.17
   Water + 2E,6Z,9Z,12Z-Octadecatetraenoyl Coenzyme A -> 3(S)-Hydroxy-6Z,9Z,12Z-Octadecatrienoyl Coenzyme A  (mitochondrion)
   Genes: HADHA or ECHS1
   Evidence: PMID 10407780, 7775433

337. Medium-Chain Acyl Coenzyme A Dehydrogenase, EC 1.3.8.7, 1.3.8.8, 1.3.8.9, 1.3.99.-
   Flavin Adenine Dinucleotide Oxidized + Dihomo-Gamma-Linolenyl Coenzyme A -> Flavin Adenine Dinucleotide Reduced + Trans-2-Cis,Cis,Cis-8,11,14-Eicosatetraenoyl Coenzyme A  (mitochondrion)
   Genes: ACADVL or ACADL or ACADM or ACAD9

338. Medium-Chain Acyl Coenzyme A Dehydrogenase, EC 1.3.8.7, 1.3.8.8, 1.3.8.9, 1.3.99.-
   Oxygen + 4Z,7Z,10Z-Hexadecatrienoyl Coenzyme A -> Hydrogen Peroxide + 2E,4Z,7Z,10Z-Hexadecatetraenoyl Coenzyme A  (mitochondrion)
   Genes: ACADVL or ACADL or ACADM or ACAD9
   Evidence: PMID 10407780, 7775433

339. 2, 4-Dienoyl Coenzyme A Reductase (NADPH), EC 1.3.1.34
   Proton + Nicotinamide Adenine Dinucleotide Phosphate - Reduced + 2E,4Z,7Z,10Z-Hexadecatetraenoyl Coenzyme A <-> Nicotinamide Adenine Dinucleotide Phosphate + 3Z,7Z,10Z-Hexadecatrienoyl Coenzyme A  (mitochondrion)
   Genes: DECR1 or DECR2
   Evidence: PMID 10407780, 7775433

340. Long-Chain-Fatty-Acid Coenzyme A Ligase, EC 6.2.1.3
   Adenosine Triphosphate + Coenzyme A + Octadecanoate (N-C18:0) <-> Adenosine Monophosphate + Diphosphate + Stearoyl Coenzyme A (N-C18:0 Coenzyme A)  (endoplasmic_reticulum)
   Genes: ACSL4 or ACSBG1 or ACOT2 or ACSL3 or ACSBG2 or SLC27A2 or ACSL1 or ACSL6 or ACOT4 or ACSL5
   Evidence: PMID 8584017

Subsystem: Fatty acid synthesis